One subsystem of Clostridium_pasteurianum_BC1_SEED_model (Waschina/gapseqEval), a genome-scale metabolic model of Clostridium pasteurianum BC1: 22 reactions and 33 genes.
The model file names no subsystems; reactions are grouped by the subsystem or pathway that their identifiers have in BiGG, VMH, KEGG or MetaCyc, so a group may be only a fragment of its pathway.

- ATP + L-Aspartate <=> ADP + 4-Phospho-L-aspartate in the cytosol_0. ATP:L-aspartate 4-phosphotransferase (EC 2.7.2.4), encoded by fig|86416.3.peg.1181 or fig|86416.3.peg.147 or fig|86416.3.peg.4077.
- NADPH + H+ + 4-Phospho-L-aspartate => NADP + Phosphate + L-Aspartate4-semialdehyde in the cytosol_0. L-Aspartate-4-semialdehyde:NADP+ oxidoreductase (phosphorylating) (EC 1.2.1.11), encoded by fig|86416.3.peg.4715 or fig|86416.3.peg.4715.
- NAD + L-Homoserine <=> NADH + H+ + L-Aspartate4-semialdehyde in the cytosol_0. L-Homoserine:NAD+ oxidoreductase (EC 1.1.1.3), encoded by fig|86416.3.peg.3497 or fig|86416.3.peg.3497.
- NADP + L-Homoserine <=> NADPH + H+ + L-Aspartate4-semialdehyde in the cytosol_0. L-Homoserine:NADP+ oxidoreductase (EC 1.1.1.3), encoded by fig|86416.3.peg.3497 or fig|86416.3.peg.3497.
- ATP + Glycerate <=> ADP + H+ + 3-Phosphoglycerate in the cytosol_0. ATP:(R)-glycerate 3-phosphotransferase (EC 2.7.1.31), encoded by fig|86416.3.peg.3672.
- NAD + 3-Phosphoglycerate <=> NADH + H+ + 3-Phosphonooxypyruvate in the cytosol_0. 3-Phospho-D-glycerate:NAD+ 2-oxidoreductase (EC 1.1.1.95), encoded by fig|86416.3.peg.4712 or fig|86416.3.peg.14.
- NADP + Glycerate <=> NADPH + H+ + Hydroxypyruvate in the cytosol_0. D-Glycerate:NADP+ 2-oxidoreductase (EC 1.1.1.79, 1.1.1.81), encoded by fig|86416.3.peg.4666 or fig|86416.3.peg.4666.
- Pyruvate + L-Serine <=> L-Alanine + Hydroxypyruvate in the cytosol_0. L-Serine:pyruvate aminotransferase (EC 2.6.1.51), encoded by (fig|86416.3.peg.115 or fig|86416.3.peg.13) and unknown gene.
- NAD + Glycerate <=> NADH + H+ + Hydroxypyruvate in the cytosol_0. D Glycerate NAD plus 2 oxidoreductase (EC 1.1.1.26, 1.1.1.29, 1.1.1.81), encoded by fig|86416.3.peg.4666 or fig|86416.3.peg.4666 or fig|86416.3.peg.4666.
- ATP + L-Homoserine <=> ADP + H+ + O-Phospho-L-homoserine in the cytosol_0. ATP:L-homoserine O-phosphotransferase (EC 2.7.1.39), encoded by fig|86416.3.peg.3496.
- H2O + O-Phospho-L-homoserine => Phosphate + L-Threonine in the cytosol_0. O phospho L homoserine phosphate lyase adding waterL threonine forming (EC 4.2.3.1, 4.2.99.2), encoded by fig|86416.3.peg.3498.
- L-Threonine => NH3 + 2-Oxobutyrate in the cytosol_0. L threonine ammonia lyase 2 oxobutanoate forming (EC 4.3.1.19), encoded by fig|86416.3.peg.1638.
- Glycine + L-Arginine <=> Ornithine + Glycocyamine in the cytosol_0. L-Arginine:glycine amidinotransferase (EC 2.1.4.1), encoded by fig|86416.3.peg.4241 or fig|86416.3.peg.582.
- H2O + phosphoserine => Phosphate + L-Serine in the cytosol_0. O phospho L serine phosphohydrolase (EC 3.1.3.3), encoded by fig|86416.3.peg.119 or fig|86416.3.peg.2968.
- L-Serine => NH3 + Pyruvate in the cytosol_0. L-serine ammonia-lyase (EC 4.2.1.13, 4.3.1.17, 4.3.1.19), encoded by fig|86416.3.peg.1254 and fig|86416.3.peg.1255.
- H2O + Glycine + 5-10-Methylenetetrahydrofolate <=> L-Serine + Tetrahydrofolate in the cytosol_0. 5,10-Methylenetetrahydrofolate:glycine hydroxymethyltransferase (EC 2.1.2.1), encoded by fig|86416.3.peg.2322.
- L-Serine + H+ + H2S <=> H2O + L-Cysteine in the cytosol_0. L serine hydro lyase adding hydrogen sulfide L cysteine forming (EC 4.2.1.22), encoded by fig|86416.3.peg.4040.
- L-Serine + Indoleglycerol phosphate => H2O + L-Tryptophan + Glyceraldehyde3-phosphate in the cytosol_0. L serine hydro lyase adding 1 C indol 3 ylglycerol 3 phosphate L tryptophan and glyceraldehyde 3 phosphate forming (EC 4.2.1.20), encoded by (fig|86416.3.peg.3483 and fig|86416.3.peg.3484) or fig|86416.3.peg.1199.
- Tetrahydrofolate + S-Aminomethyldihydrolipoylprotein => NH3 + 5-10-Methylenetetrahydrofolate + Dihydrolipolprotein in the cytosol_0. S aminomethyldihydrolipoylprotein 6S tetrahydrofolate aminomethyltransferase ammonia forming (EC 2.1.2.10), encoded by fig|86416.3.peg.2026.
- NADP + Choline <=> NADPH + H+ + Betaine aldehyde in the cytosol_0. rxn12191 (EC 1.1.1.-, 1.1.1.1), encoded by fig|86416.3.peg.1042 or fig|86416.3.peg.3555 or fig|86416.3.peg.1743 or fig|86416.3.peg.939 or fig|86416.3.peg.1349 or fig|86416.3.peg.1397.
- NAD + Choline <=> NADH + H+ + Betaine aldehyde in the cytosol_0. choline dehydrogenase (EC 1.1.1.1), encoded by fig|86416.3.peg.1349 or fig|86416.3.peg.1397 or fig|86416.3.peg.1042 or fig|86416.3.peg.3555 or fig|86416.3.peg.1743 or fig|86416.3.peg.939.
- H2O + Cystathionine => NH3 + L-Cysteine + 2-Oxobutyrate in the cytosol_0. L cystathionine cysteine lyase deaminating 2 oxobutanoate forming (EC 4.4.1.1), encoded by fig|86416.3.peg.4041.

Genes: fig|86416.3.peg.1254, fig|86416.3.peg.1255, fig|86416.3.peg.1181, fig|86416.3.peg.147, fig|86416.3.peg.4077, fig|86416.3.peg.3672, fig|86416.3.peg.2322, fig|86416.3.peg.3497, fig|86416.3.peg.4715, fig|86416.3.peg.1638, fig|86416.3.peg.4666, fig|86416.3.peg.115, fig|86416.3.peg.13, fig|86416.3.peg.3496, fig|86416.3.peg.4241, fig|86416.3.peg.582, fig|86416.3.peg.119, fig|86416.3.peg.2968, fig|86416.3.peg.1042, fig|86416.3.peg.3555, fig|86416.3.peg.1743, fig|86416.3.peg.939, fig|86416.3.peg.1349, fig|86416.3.peg.1397, fig|86416.3.peg.3498, fig|86416.3.peg.4040, fig|86416.3.peg.4712, fig|86416.3.peg.14, fig|86416.3.peg.2026, fig|86416.3.peg.4041, fig|86416.3.peg.3483, fig|86416.3.peg.3484, fig|86416.3.peg.1199

Subsystem: Glycine, serine and threonine metabolism